Glycine, serine and threonine metabolism in Helicobacter pylori oki128
Subsystem of 1382922.3 (emmamglass/Bacterial_Pathogens_GENRE_Database), a genome-scale metabolic model of Helicobacter pylori oki128. It holds 17 reactions and 17 genes.
The model file names no subsystems; reactions are grouped by the subsystem or pathway that their identifiers have in BiGG, VMH, KEGG or MetaCyc, so a group may be only a fragment of its pathway.
Identifiers like djj:COP05_06865 are KEGG genes, often of other species, which seem to stand in for this genome's matching genes.

1. Creatine amidinohydrolase (rxn01142_c), EC 3.5.3.3
   Creatine + H2O => Urea + Sarcosine  (cytosol)
   Genes: djj:COP05_06865 or mamo:A6B35_32655

2. ATP:L-homoserine O-phosphotransferase (rxn38153_c), EC 2.7.1.39
   L-Homoserine + ATP => ADP + H+ + O-Phospho-L-homoserine  (cytosol)
   Genes: hpyd:HPOKI128_02085

3. O-Phospho-L-homoserine phospho-lyase (adding water) (rxn31088_c), EC 4.2.3.1, 4.2.99.2
   O-Phospho-L-homoserine + H2O => L-Threonine + Phosphate  (cytosol)
   Genes: hpyd:HPOKI128_00570

4. D-Glycerate Dehydrogenase (rxn27943_c), EC 1.1.1.26, 1.1.1.29, 1.1.1.81
   Glycerate + NAD <=> Hydroxypyruvate + NADH + H+  (cytosol)
   Genes: hpyd:HPOKI128_00560

5. Serine--Glyoxylate Aminotransferase (rxn33134_c), EC 2.6.1.45
   Glyoxalate + L-Serine <=> Glycine + Hydroxypyruvate  (cytosol)
   Genes: psyc:DABAL43B_1131

6. 5,10-Methylenetetrahydrofolate:glycine hydroxymethyltransferase (rxn38130_c), EC 2.1.2.1
   L-Serine + Tetrahydrofolate <=> Glycine + 5-10-Methylenetetrahydrofolate + H2O  (cytosol)
   Genes: hpyd:HPOKI128_01010

7. Glycine Transaminase (rxn35212_c), EC 2.6.1.4, 2.6.1.44
   L-Glutamate + Glyoxalate <=> 2-Oxoglutarate + Glycine  (cytosol)
   Genes: psyc:DABAL43B_1131

8. Serine--Pyruvate Aminotransferase (rxn33642_c), EC 2.6.1.51
   Pyruvate + L-Serine <=> L-Alanine + Hydroxypyruvate  (cytosol)
   Genes: psyc:DABAL43B_1131

9. Homoserine Dehydrogenase (rxn27933_c), EC 1.1.1.3
   NAD + L-Homoserine <=> L-Aspartate4-semialdehyde + NADH + H+  (cytosol)
   Genes: hpyd:HPOKI128_03950

10. Homoserine Dehydrogenase (rxn27932_c), EC 1.1.1.3
   NADP + L-Homoserine <=> NADPH + H+ + L-Aspartate4-semialdehyde  (cytosol)
   Genes: hpyd:HPOKI128_03950

11. Aspartate-Semialdehyde Dehydrogenase (rxn33374_c), EC 1.2.1.11
   4-Phospho-L-aspartate + NADPH + H+ <=> NADP + Phosphate + L-Aspartate4-semialdehyde  (cytosol)
   Genes: hpyd:HPOKI128_05685 or kci:CKCE_0405

12. L-O-Phosphoserine phosphohydrolase (rxn30983_c), EC 3.1.3.3
   phosphoserine + H2O => Phosphate + L-Serine  (cytosol)
   Genes: hpyd:HPOKI128_03110

13. Tryptophan Synthase (rxn33994_c), EC 4.2.1.20
   L-Serine + Indoleglycerol phosphate <=> H2O + L-Tryptophan + Glyceraldehyde3-phosphate  (cytosol)
   Genes: hpyd:HPOKI128_07525 or hpyd:HPOKI128_07530

14. Cdp-Diacylglycerol:L-Serine 3-Phosphatidyltransferase (rxn06044_c), EC 2.7.8.8
   CDP-diacylglycerol + L-Serine <=> CMP + H+ + ps_BS  (cytosol)
   Genes: hhq:HPSH169_02065

15. L-Serine Ammonia-Lyase (rxn32961_c), EC 4.2.1.13, 4.3.1.17, 4.3.1.19
   L-Serine => NH3 + Pyruvate  (cytosol)
   Genes: hpyd:HPOKI128_00740

16. Phosphoglycerate Dehydrogenase (rxn31801_c), EC 1.1.1.95
   NAD + 3-Phosphoglycerate <=> 3-Phosphonooxypyruvate + NADH + H+  (cytosol)
   Genes: hpyd:HPOKI128_04970

17. Aspartate Kinase (rxn27724_c), EC 2.7.2.4
   ATP + L-Aspartate <=> ADP + 4-Phospho-L-aspartate  (cytosol)
   Genes: hpyd:HPOKI128_05905

Genes: hpyd:HPOKI128_07525, hpyd:HPOKI128_07530, hpyd:HPOKI128_01010, hhq:HPSH169_02065, hpyd:HPOKI128_00570, djj:COP05_06865, mamo:A6B35_32655, hpyd:HPOKI128_02085, hpyd:HPOKI128_00560, hpyd:HPOKI128_03950, hpyd:HPOKI128_05685, kci:CKCE_0405, hpyd:HPOKI128_00740, psyc:DABAL43B_1131, hpyd:HPOKI128_03110, hpyd:HPOKI128_04970, hpyd:HPOKI128_05905